Biosynthesis of cofactors - Nocardia brasiliensis (part 2 of 2)
KEGG pathway nbr01240
Organism: Nocardia brasiliensis (Prokaryotes > Bacteria > Actinomycetota > Nocardia)
The steps and any description are KEGG's general ones. This genome's genes are matched to them by orthology.

Menaquinone biosynthesis, chorismate (+ polyprenyl-PP) => menaquinol (module M00116, partly present)
(8) 1,4-Dihydroxy-2-naphthoate + all-trans-Polyprenyl diphosphate => Demethylmenaquinol. all-trans-Polyprenyl diphosphate + 1,4-Dihydroxy-2-naphthoate <=> Demethylmenaquinol + Diphosphate + CO2 (R10757, EC 2.5.1.74). Catalysed by 1,4-dihydroxy-2-naphthoate polyprenyltransferase: O3I_038690.
(9) Demethylmenaquinol => Menaquinol. Demethylmenaquinol + S-Adenosyl-L-methionine <=> Menaquinol + S-Adenosyl-L-homocysteine (R09736, EC 2.1.1.163). Catalysed by demethylmenaquinone methyltransferase / 2-methoxy-6-polyprenyl-1,4-benzoquinol methylase: ubiE (O3I_038595).

Riboflavin biosynthesis, plants and bacteria, GTP => riboflavin/FMN/FAD (module M00125, partly present)
(1) GTP => 2,5-Diamino-6-(5-phospho-D-ribosylamino)pyrimidin-4(3H)-one. GTP + 4 H2O <=> Formate + 2,5-Diamino-6-(5-phospho-D-ribosylamino)pyrimidin-4(3H)-one + 2 Orthophosphate (R00425, EC 3.5.4.25). Catalysed by GTP cyclohydrolase II: O3I_021075, O3I_021080; 3,4-dihydroxy 2-butanone 4-phosphate synthase / GTP cyclohydrolase II: O3I_028110.
(2) 2,5-Diamino-6-(5-phospho-D-ribosylamino)pyrimidin-4(3H)-one => 5-Amino-6-(5'-phosphoribosylamino)uracil. Reaction R03459. No gene is listed for this step.
(3) 5-Amino-6-(5'-phosphoribosylamino)uracil => 5-Amino-6-(5'-phospho-D-ribitylamino)uracil. Reaction R03458. No gene is listed for this step.
(4) 5-Amino-6-(5'-phospho-D-ribitylamino)uracil => 5-Amino-6-(1-D-ribitylamino)uracil. Reaction R07280. No gene is listed for this step.
(5) New starting compound: D-Ribulose 5-phosphate => L-3,4-Dihydroxybutan-2-one 4-phosphate. D-Ribulose 5-phosphate <=> L-3,4-Dihydroxybutan-2-one 4-phosphate + Formate (R07281, EC 4.1.99.12). Catalysed by 3,4-dihydroxy 2-butanone 4-phosphate synthase / GTP cyclohydrolase II: O3I_028110.
(6) 5-Amino-6-(1-D-ribitylamino)uracil + L-3,4-Dihydroxybutan-2-one 4-phosphate => 6,7-Dimethyl-8-(D-ribityl)lumazine. 5-Amino-6-(1-D-ribitylamino)uracil + L-3,4-Dihydroxybutan-2-one 4-phosphate <=> 6,7-Dimethyl-8-(D-ribityl)lumazine + 2 H2O + Orthophosphate (R04457, EC 2.5.1.78). Catalysed by 6,7-dimethyl-8-ribityllumazine synthase: O3I_011175, ribH (O3I_028105).
(7) 6,7-Dimethyl-8-(D-ribityl)lumazine => Riboflavin. 2 6,7-Dimethyl-8-(D-ribityl)lumazine <=> Riboflavin + 5-Amino-6-(1-D-ribitylamino)uracil (R00066, EC 2.5.1.9). Catalysed by riboflavin synthase: O3I_028115.
(8) Riboflavin => FMN. ATP + Riboflavin <=> ADP + FMN (R00549, EC 2.7.1.26). Catalysed by riboflavin kinase / FMN adenylyltransferase: O3I_030425.
(9) FMN => FAD. ATP + FMN <=> Diphosphate + FAD (R00161, EC 2.7.7.2). Catalysed by riboflavin kinase / FMN adenylyltransferase: O3I_030425.

De novo pyrimidine biosynthesis, glutamine (+ PRPP) => UMP (module M00051, partly present)
(1) L-Glutamine => Carbamoyl phosphate. 2 ATP + L-Glutamine + HCO3- + H2O <=> 2 ADP + Orthophosphate + L-Glutamate + Carbamoyl phosphate (R00575, EC 6.3.5.5). Catalysed by carbamoyl-phosphate synthase large subunit: carB (O3I_028240); carbamoyl-phosphate synthase small subunit: O3I_028245.
(2) Carbamoyl phosphate => N-Carbamoyl-L-aspartate. Carbamoyl phosphate + L-Aspartate <=> Orthophosphate + N-Carbamoyl-L-aspartate (R01397, EC 2.1.3.2). Catalysed by aspartate carbamoyltransferase catalytic subunit: pyrB (O3I_028260).
(3) N-Carbamoyl-L-aspartate => (S)-Dihydroorotate. (S)-Dihydroorotate + H2O <=> N-Carbamoyl-L-aspartate (R01993, EC 3.5.2.3). Catalysed by dihydroorotase: pyrC (O3I_028255).
(4) (S)-Dihydroorotate => Orotate. (S)-Dihydroorotate + Quinone <=> Orotate + Hydroquinone (R01868, EC 1.3.5.2). Catalysed by dihydroorotate dehydrogenase: O3I_021055.
(5) Orotate + 5-Phospho-alpha-D-ribose 1-diphosphate => Orotidine 5'-phosphate. Orotidine 5'-phosphate + Diphosphate <=> Orotate + 5-Phospho-alpha-D-ribose 1-diphosphate (R01870, EC 2.4.2.10). Catalysed by orotate phosphoribosyltransferase: pyrE (O3I_040215).
(6) Orotidine 5'-phosphate => UMP. Orotidine 5'-phosphate <=> UMP + CO2 (R00965, EC 4.1.1.23). Catalysed by orotidine-5'-phosphate decarboxylase: O3I_028235.

Pimeloyl-ACP biosynthesis, BioC-BioH pathway, malonyl-ACP => pimeloyl-ACP (module M00572, partly present)
(1) Malonyl-[acyl-carrier protein] => Malonyl-[acp] methyl ester. Reaction R09543. No gene is listed for this step.
(2) Malonyl-[acp] methyl ester => 3-Ketoglutaryl-[acp] methyl ester. Malonyl-[acp] methyl ester + Malonyl-[acyl-carrier protein] <=> 3-Ketoglutaryl-[acp] methyl ester + CO2 + Acyl-carrier protein (R10115, EC 2.3.1.179). Catalysed by 3-oxoacyl-[acyl-carrier-protein] synthase II: O3I_006165, O3I_010625, O3I_026195, O3I_026200, O3I_026210, O3I_026235.
(3) 3-Ketoglutaryl-[acp] methyl ester => 3-Hydroxyglutaryl-[acp] methyl ester. 3-Ketoglutaryl-[acp] methyl ester + NADPH + H+ <=> 3-Hydroxyglutaryl-[acp] methyl ester + NADP+ (R10116, EC 1.1.1.100). Catalysed by 3-oxoacyl-[acyl-carrier protein] reductase: O3I_001715, O3I_002655, O3I_002785, O3I_007150, O3I_014140, O3I_015135, O3I_017860, O3I_019170, O3I_026000, O3I_026260, O3I_029595, O3I_030875, O3I_032655, O3I_033315, fabG (O3I_040665).
(4) 3-Hydroxyglutaryl-[acp] methyl ester => Enoylglutaryl-[acp] methyl ester. 3-Hydroxyglutaryl-[acp] methyl ester <=> Enoylglutaryl-[acp] methyl ester + H2O (R10117, EC 4.2.1.59). Catalysed by 3-hydroxyacyl-[acyl-carrier-protein] dehydratase: O3I_026205, O3I_026230.
(5) Enoylglutaryl-[acp] methyl ester => Glutaryl-[acp] methyl ester. Reaction R10118. No gene is listed for this step.
(6) Glutaryl-[acp] methyl ester => 3-Ketopimeloyl-[acp] methyl ester. Glutaryl-[acp] methyl ester + Malonyl-[acyl-carrier protein] <=> 3-Ketopimeloyl-[acp] methyl ester + CO2 + Acyl-carrier protein (R10119, EC 2.3.1.179). Catalysed by 3-oxoacyl-[acyl-carrier-protein] synthase II: O3I_006165, O3I_010625, O3I_026195, O3I_026200, O3I_026210, O3I_026235.
(7) 3-Ketopimeloyl-[acp] methyl ester => 3-Hydroxypimeloyl-[acp] methyl ester. 3-Ketopimeloyl-[acp] methyl ester + NADPH + H+ <=> 3-Hydroxypimeloyl-[acp] methyl ester + NADP+ (R10120, EC 1.1.1.100). Catalysed by 3-oxoacyl-[acyl-carrier protein] reductase: O3I_001715, O3I_002655, O3I_002785, O3I_007150, O3I_014140, O3I_015135, O3I_017860, O3I_019170, O3I_026000, O3I_026260, O3I_029595, O3I_030875, O3I_032655, O3I_033315, fabG.
(8) 3-Hydroxypimeloyl-[acp] methyl ester => Enoylpimeloyl-[acp] methyl ester. 3-Hydroxypimeloyl-[acp] methyl ester <=> Enoylpimeloyl-[acp] methyl ester + H2O (R10121, EC 4.2.1.59). Catalysed by 3-hydroxyacyl-[acyl-carrier-protein] dehydratase: O3I_026205, O3I_026230.
(9) Enoylpimeloyl-[acp] methyl ester => Pimeloyl-[acyl-carrier protein] methyl ester. Reaction R10122. No gene is listed for this step.
(10) Pimeloyl-[acyl-carrier protein] methyl ester => Pimeloyl-[acyl-carrier protein]. Reaction R09725. No gene is listed for this step.

Thiamine biosynthesis, prokaryotes, AIR (+ DXP/glycine) => TMP/TPP (module M00895, partly present)
(1) Sulfur-carrier protein => Adenylyl-[sulfur-carrier protein]. Reaction R07459. No gene is listed for this step.
(2) Adenylyl-[sulfur-carrier protein] => Thiocarboxy-[sulfur-carrier protein]. Reaction R07461. No gene is listed for this step.
(3) New starting compound: Glycine => Iminoglycine. Glycine + Oxygen <=> Iminoglycine + Hydrogen peroxide (R07463, EC 1.4.3.19). Catalysed by glycine oxidase: O3I_040030.
(4) 1-Deoxy-D-xylulose 5-phosphate + Iminoglycine + Thiocarboxy-[sulfur-carrier protein] => 2-[(2R,5Z)-2-Carboxy-4-methylthiazol-5(2H)-ylidene]ethyl phosphate. 1-Deoxy-D-xylulose 5-phosphate + Iminoglycine + Thiocarboxy-[sulfur-carrier protein] <=> 2-[(2R,5Z)-2-Carboxy-4-methylthiazol-5(2H)-ylidene]ethyl phosphate + Sulfur-carrier protein + 2 H2O (R10247, EC 2.8.1.10). Catalysed by thiazole synthase: thiG (O3I_040020).
(5) 2-[(2R,5Z)-2-Carboxy-4-methylthiazol-5(2H)-ylidene]ethyl phosphate => 2-(2-Carboxy-4-methylthiazol-5-yl)ethyl phosphate. Reaction R09977. No gene is listed for this step.
(6) New starting compound: Aminoimidazole ribotide => 4-Amino-2-methyl-5-(phosphooxymethyl)pyrimidine. Aminoimidazole ribotide + S-Adenosyl-L-methionine <=> 4-Amino-2-methyl-5-(phosphooxymethyl)pyrimidine + 5'-Deoxyadenosine + L-Methionine + Formate + CO (R03472, EC 4.1.99.17). Catalysed by phosphomethylpyrimidine synthase: O3I_039765.
(7) 4-Amino-2-methyl-5-(phosphooxymethyl)pyrimidine => 4-Amino-5-hydroxymethyl-2-methylpyrimidine diphosphate. ATP + 4-Amino-2-methyl-5-(phosphooxymethyl)pyrimidine <=> ADP + 4-Amino-5-hydroxymethyl-2-methylpyrimidine diphosphate (R04509, EC 2.7.4.7). Catalysed by hydroxymethylpyrimidine/phosphomethylpyrimidine kinase: O3I_039920.
(8) 4-Amino-5-hydroxymethyl-2-methylpyrimidine diphosphate + 2-(2-Carboxy-4-methylthiazol-5-yl)ethyl phosphate => Thiamin monophosphate. 4-Amino-5-hydroxymethyl-2-methylpyrimidine diphosphate + 2-(2-Carboxy-4-methylthiazol-5-yl)ethyl phosphate <=> Thiamin monophosphate + Diphosphate + CO2 (R10712, EC 2.5.1.3). Catalysed by thiamine-phosphate pyrophosphorylase: thiE (O3I_040035).
(9) Thiamin monophosphate => Thiamin diphosphate. ATP + Thiamin monophosphate <=> ADP + Thiamin diphosphate (R00617, EC 2.7.4.16). Catalysed by thiamine-monophosphate kinase: O3I_031630.

Molybdenum cofactor biosynthesis, GTP => molybdenum cofactor (module M00880, partly present)
(1) GTP => (8S)-3',8-Cyclo-7,8-dihydroguanosine 5'-triphosphate. GTP + S-Adenosyl-L-methionine + Reduced acceptor <=> (8S)-3',8-Cyclo-7,8-dihydroguanosine 5'-triphosphate + 5'-Deoxyadenosine + L-Methionine + Acceptor (R09394, EC 4.1.99.22). Catalysed by GTP 3',8-cyclase: moaA (O3I_032395).
(2) (8S)-3',8-Cyclo-7,8-dihydroguanosine 5'-triphosphate => Precursor Z. (8S)-3',8-Cyclo-7,8-dihydroguanosine 5'-triphosphate + H2O <=> Precursor Z + Diphosphate (R11372, EC 4.6.1.17). Catalysed by cyclic pyranopterin monophosphate synthase: moaC (O3I_032405).
(3) Precursor Z => Molybdopterin. Precursor Z + 2 Thiocarboxy-[sulfur-carrier protein] <=> Molybdopterin + 2 Sulfur-carrier protein (R09395, EC 2.8.1.12). Catalysed by molybdopterin synthase catalytic subunit: O3I_032410.
(4) Molybdopterin => Adenylated molybdopterin. Reaction R09726. No gene is listed for this step.
(5) Adenylated molybdopterin => Molybdoenzyme molybdenum cofactor. Adenylated molybdopterin + Molybdate <=> Molybdoenzyme molybdenum cofactor + AMP + H2O (R09735, EC 2.10.1.1). Catalysed by molybdopterin molybdotransferase: O3I_032400, O3I_037455.

C1-unit interconversion, prokaryotes (module M00140, partly present)
(1) Tetrahydrofolate => 5,10-Methylenetetrahydrofolate. 5,10-Methylenetetrahydrofolate + Glycine + H2O <=> Tetrahydrofolate + L-Serine (R00945, EC 2.1.2.1). Catalysed by glycine hydroxymethyltransferase: O3I_018435, glyA (O3I_036320).
(2) 5,10-Methylenetetrahydrofolate <=> 5,10-Methenyltetrahydrofolate. 5,10-Methylenetetrahydrofolate + NADP+ <=> 5,10-Methenyltetrahydrofolate + NADPH (R01220, EC 1.5.1.5). Catalysed by methylenetetrahydrofolate dehydrogenase (NADP+) / methenyltetrahydrofolate cyclohydrolase: O3I_027150.
(3) 5,10-Methenyltetrahydrofolate <=> 10-Formyltetrahydrofolate. 5,10-Methenyltetrahydrofolate + H2O <=> 10-Formyltetrahydrofolate + H+ (R01655, EC 3.5.4.9). Catalysed by methylenetetrahydrofolate dehydrogenase (NADP+) / methenyltetrahydrofolate cyclohydrolase: O3I_027150; methenyltetrahydrofolate cyclohydrolase: O3I_027080.
(4) 10-Formyltetrahydrofolate => Tetrahydrofolate. Reaction R00943. No gene is listed for this step.

Further reactions
- Cobalt-sirohydrochlorin => Cobalt-factor III. Cobalt-sirohydrochlorin + S-Adenosyl-L-methionine <=> Cobalt-factor III + S-Adenosyl-L-homocysteine (R05808, EC 2.1.1.151). Catalysed by precorrin-2 C20-methyltransferase / precorrin-3B C17-methyltransferase: O3I_026675.
- Cobalt-precorrin 4 => Cobalt-precorrin 5A. Cobalt-precorrin 4 + S-Adenosyl-L-methionine <=> Cobalt-precorrin 5A + S-Adenosyl-L-homocysteine (R05810, EC 2.1.1.271). Catalysed by precorrin-4/cobalt-precorrin-4 C11-methyltransferase: O3I_037915.
- Cobalt-precorrin 5A => Cobalt-precorrin 5B. Cobalt-precorrin 5A + H2O <=> Cobalt-precorrin 5B + Acetaldehyde (R07772, EC 3.7.1.12). Catalysed by cobalt-precorrin 5A hydrolase: O3I_030675.
- Cobalt-precorrin 6 => Cobalt-dihydro-precorrin 6. Cobalt-precorrin 6 + NADH + H+ <=> Cobalt-dihydro-precorrin 6 + NAD+ (R05812, EC 1.3.1.106). Catalysed by precorrin-6A/cobalt-precorrin-6A reductase: O3I_026690.
- Cobalt-dihydro-precorrin 6 => Cobalt-precorrin 7. Cobalt-dihydro-precorrin 6 + S-Adenosyl-L-methionine <=> Cobalt-precorrin 7 + S-Adenosyl-L-homocysteine + CO2 (R07774, EC 2.1.1.196). Catalysed by precorrin-6B C5,15-methyltransferase / cobalt-precorrin-6B C5,C15-methyltransferase: O3I_026700.
- Cobalt-precorrin 7 => Cobalt-precorrin 8. Cobalt-precorrin 7 + S-Adenosyl-L-methionine <=> Cobalt-precorrin 8 + S-Adenosyl-L-homocysteine (R07775, EC 2.1.1.289). Catalysed by precorrin-6B C5,15-methyltransferase / cobalt-precorrin-6B C5,C15-methyltransferase: O3I_026700.
- Cobalt-precorrin 8 <=> Cobyrinate (R05814, EC 5.4.99.60). Catalysed by precorrin-8X/cobalt-precorrin-8 methylmutase: O3I_026670.
- Cobyrinate => Cob(II)yrinate a,c diamide. Cobyrinate + 2 L-Glutamine + 2 ATP + 2 H2O <=> Cob(II)yrinate a,c diamide + 2 L-Glutamate + 2 ADP + 2 Orthophosphate (R05815, EC 6.3.5.11). Catalysed by cobyrinic acid a,c-diamide synthase: O3I_030680.
- 2-Methoxy-6-all-trans-polyprenyl-1,4-benzoquinol => 5-Methoxy-2-methyl-3-(all-trans-polyprenyl)benzene-1,4-diol. S-Adenosyl-L-methionine + 2-Methoxy-6-all-trans-polyprenyl-1,4-benzoquinol <=> S-Adenosyl-L-homocysteine + 5-Methoxy-2-methyl-3-(all-trans-polyprenyl)benzene-1,4-diol (R09737, EC 2.1.1.201). Catalysed by demethylmenaquinone methyltransferase / 2-methoxy-6-polyprenyl-1,4-benzoquinol methylase: ubiE.
- D-Fructose 6-phosphate => D-Mannose 6-phosphate. D-Mannose 6-phosphate <=> D-Fructose 6-phosphate (R00772, EC 5.3.1.8). Catalysed by mannose-6-phosphate isomerase: O3I_035190.
- D-Mannose 1-phosphate => GDP-mannose. GTP + D-Mannose 1-phosphate <=> Diphosphate + GDP-mannose (R00885, EC 2.7.7.13). Catalysed by mannose-1-phosphate guanylyltransferase: O3I_035260.
- Glycine => 5-Aminolevulinate. Succinyl-CoA + Glycine <=> 5-Aminolevulinate + CoA + CO2 (R00830, EC 2.3.1.37). Catalysed by 5-aminolevulinate synthase: O3I_014270.
- D-Glucose 1-phosphate => UDP-glucose. UTP + D-Glucose 1-phosphate <=> Diphosphate + UDP-glucose (R00289, EC 2.7.7.9). Catalysed by UTP--glucose-1-phosphate uridylyltransferase: O3I_011795, O3I_037460.
- UDP-glucose => UDP-glucuronate. UDP-glucose + H2O + 2 NAD+ <=> UDP-glucuronate + 2 NADH + 2 H+ (R00286, EC 1.1.1.22). Catalysed by UDPglucose 6-dehydrogenase: O3I_015705, O3I_040395.
- L-Gulonate => L-Gulono-1,4-lactone. L-Gulono-1,4-lactone + H2O <=> L-Gulonate (R02933, EC 3.1.1.17). Catalysed by gluconolactonase: O3I_034145.
- 2-Oxo-3-hydroxy-4-phosphobutanoate <=> O-Phospho-4-hydroxy-L-threonine. O-Phospho-4-hydroxy-L-threonine + 2-Oxoglutarate <=> 2-Oxo-3-hydroxy-4-phosphobutanoate + L-Glutamate (R05085, EC 2.6.1.52). Catalysed by phosphoserine aminotransferase: O3I_003680.
- Pyridoxine phosphate => Pyridoxal phosphate. Pyridoxine phosphate + Oxygen <=> Hydrogen peroxide + Pyridoxal phosphate (R00278, EC 1.4.3.5). Catalysed by pyridoxamine 5'-phosphate oxidase: O3I_003700.
- Thiamin monophosphate => Thiamine. Thiamin monophosphate + H2O <=> Thiamine + Orthophosphate (R02135, EC 3.1.3.1). Catalysed by alkaline phosphatase: O3I_034135.
- (2S)-2-Phospholactate => (2S)-Lactyl-2-diphospho-5'-guanosine. (2S)-2-Phospholactate + GTP <=> (2S)-Lactyl-2-diphospho-5'-guanosine + Diphosphate (R09397, EC 2.7.7.68). Catalysed by 2-phospho-L-lactate/phosphoenolpyruvate guanylyltransferase: O3I_031680.
- (2S)-Lactyl-2-diphospho-5'-guanosine + 7,8-Didemethyl-8-hydroxy-5-deazariboflavin => Coenzyme F420-0. 7,8-Didemethyl-8-hydroxy-5-deazariboflavin + (2S)-Lactyl-2-diphospho-5'-guanosine <=> Coenzyme F420-0 + GMP (R09398, EC 2.7.8.28). Catalysed by LPPG:FO 2-phospho-L-lactate transferase: O3I_035160.
- 6-Amino-6-deoxyfutalosine => Futalosine. 6-Amino-6-deoxyfutalosine + H2O <=> Futalosine + Ammonia (R10695, EC 3.5.4.40). Catalysed by aminodeoxyfutalosine deaminase: O3I_023170.
- 3-Sulfopyruvate => Sulfoacetaldehyde. 3-Sulfopyruvate <=> Sulfoacetaldehyde + CO2 (R05774, EC 4.1.1.79). Catalysed by sulfopyruvate decarboxylase subunit alpha: O3I_027135; sulfopyruvate decarboxylase subunit beta: O3I_027130.
- 3-Aminopropanal => beta-Alanine. 3-Aminopropanal + NAD+ + H2O <=> beta-Alanine + NADH + H+ (R00904, EC 1.2.1.3). Catalysed by aldehyde dehydrogenase (NAD+): O3I_020155, O3I_040760.
- 8-Amino-7-(carboxyamino)nonanoate => Dethiobiotin. 8-Amino-7-(carboxyamino)nonanoate + ATP <=> Dethiobiotin + ADP + Orthophosphate (R12934, EC 6.3.3.3). Catalysed by dethiobiotin synthetase: bioD.
- L-Glutamate => gamma-L-Glutamyl-L-cysteine. ATP + L-Glutamate + L-Cysteine <=> ADP + Orthophosphate + gamma-L-Glutamyl-L-cysteine (R00894, EC 6.3.2.2). Catalysed by glutamate---cysteine ligase: O3I_037005.
- D-Ribose 5-phosphate + D-Glyceraldehyde 3-phosphate + L-Glutamine => Pyridoxal phosphate. D-Ribose 5-phosphate + D-Glyceraldehyde 3-phosphate + L-Glutamine <=> Pyridoxal phosphate + L-Glutamate + 3 H2O + Orthophosphate (R10089, EC 4.3.3.6). Catalysed by pyridoxal 5'-phosphate synthase pdxS subunit: O3I_028915; pyridoxal 5'-phosphate synthase pdxT subunit: O3I_028885.
- Chorismate => 4-Amino-4-deoxychorismate. Chorismate + L-Glutamine <=> 4-Amino-4-deoxychorismate + L-Glutamate (R01716, EC 2.6.1.85). Catalysed by para-aminobenzoate synthetase component II: O3I_000115; para-aminobenzoate synthetase: O3I_010370.
- 4-Amino-4-deoxychorismate => 4-Aminobenzoate. 4-Amino-4-deoxychorismate <=> 4-Aminobenzoate + Pyruvate (R05553, EC 4.1.3.38). Catalysed by 4-amino-4-deoxychorismate lyase: O3I_003275.
- Phylloquinone => Phylloquinol. Phylloquinone + NADH + H+ <=> Phylloquinol + NAD+ (R03816, EC 1.6.5.2). Catalysed by NAD(P)H dehydrogenase (quinone): O3I_010235, O3I_019540; NAD(P)H dehydrogenase (quinone): O3I_033525.
- Heme => Heme O. Heme + H2O + trans,trans-Farnesyl diphosphate <=> Heme O + Diphosphate (R07411, EC 2.5.1.141). Catalysed by heme o synthase: O3I_027910.
- Heme O => Heme A. Heme O + H2O + 2 Acceptor <=> Heme A + 2 Reduced acceptor (R07412, EC 1.17.99.9). Catalysed by heme a synthase: O3I_027800.
- GTP => 7,8-Dihydroneopterin 3'-triphosphate. GTP + H2O <=> 7,8-Dihydroneopterin 3'-triphosphate + Formate (R00424, EC 3.5.4.16). Catalysed by GTP cyclohydrolase IA: folE.
- 7,8-Dihydroneopterin 3'-triphosphate => 6-Pyruvoyltetrahydropterin. 7,8-Dihydroneopterin 3'-triphosphate <=> 6-Pyruvoyltetrahydropterin + Triphosphate (R04286, EC 4.2.3.12). Catalysed by 6-pyruvoyltetrahydropterin/6-carboxytetrahydropterin synthase: O3I_023505.
- 4-Methyl-5-(2-phosphooxyethyl)thiazole + 4-Amino-5-hydroxymethyl-2-methylpyrimidine diphosphate => Thiamin monophosphate. 4-Amino-5-hydroxymethyl-2-methylpyrimidine diphosphate + 4-Methyl-5-(2-phosphooxyethyl)thiazole <=> Diphosphate + Thiamin monophosphate (R03223, EC 2.5.1.3). Catalysed by thiamine-phosphate pyrophosphorylase: thiE.
- Menaquinone => Menaquinol. Menaquinone + H+ + NADH <=> Menaquinol + NAD+ (R02964, EC 1.6.5.2). Catalysed by NAD(P)H dehydrogenase (quinone): O3I_010235, O3I_019540; NAD(P)H dehydrogenase (quinone): O3I_033525.
- NAD+ => NADP+. ATP + NAD+ <=> ADP + NADP+ (R00104, EC 2.7.1.23). Catalysed by NAD+ kinase: ppnK (O3I_013710).
- Dihydrofolate <=> Folate. Dihydrofolate + NAD+ <=> Folate + NADH + H+ (R02235, EC 1.5.1.3). Catalysed by dihydrofolate reductase: O3I_037805.
- Folate => Tetrahydrofolate. Tetrahydrofolate + 2 NAD+ <=> Folate + 2 NADH + 2 H+ (R00937, EC 1.5.1.3). Catalysed by dihydrofolate reductase: O3I_037805.
- Tetrahydrofolate <=> THF-L-glutamate. ATP + Tetrahydrofolate + L-Glutamate <=> ADP + Orthophosphate + THF-L-glutamate (R00942, EC 6.3.2.17). Catalysed by dihydrofolate synthase / folylpolyglutamate synthase: O3I_009015.
- Folate => Tetrahydrofolate. Tetrahydrofolate + 2 NADP+ <=> Folate + 2 NADPH + 2 H+ (R00940, EC 1.5.1.3). Catalysed by dihydrofolate reductase: O3I_037805.
- Dihydrofolate <=> Folate. Dihydrofolate + NADP+ <=> Folate + NADPH + H+ (R02236, EC 1.5.1.3). Catalysed by dihydrofolate reductase: O3I_037805.
- Thiamine => 5-(2-Hydroxyethyl)-4-methylthiazole + 4-Amino-5-hydroxymethyl-2-methylpyrimidine. Thiamine + H2O <=> 4-Amino-5-hydroxymethyl-2-methylpyrimidine + 5-(2-Hydroxyethyl)-4-methylthiazole + H+ (R02133, EC 3.5.99.2). Catalysed by thiaminase (transcriptional activator TenA): O3I_009810.
- 4-Amino-5-hydroxymethyl-2-methylpyrimidine => 4-Amino-2-methyl-5-(phosphooxymethyl)pyrimidine. ATP + 4-Amino-5-hydroxymethyl-2-methylpyrimidine <=> ADP + 4-Amino-2-methyl-5-(phosphooxymethyl)pyrimidine (R03471, EC 2.7.1.49). Catalysed by hydroxymethylpyrimidine/phosphomethylpyrimidine kinase: O3I_039920.
- Enzyme N6-(dihydrolipoyl)lysine <=> Enzyme N6-(lipoyl)lysine. Enzyme N6-(dihydrolipoyl)lysine + NAD+ <=> Enzyme N6-(lipoyl)lysine + NADH + H+ (R07618, EC 1.8.1.4). Catalysed by dihydrolipoyl dehydrogenase: O3I_019205, O3I_039495.
- L-Methionine => S-Adenosyl-L-methionine. Orthophosphate + Diphosphate + S-Adenosyl-L-methionine <=> ATP + L-Methionine + H2O (R00177, EC 2.5.1.6). Catalysed by S-adenosylmethionine synthetase: O3I_028210.
- Nicotinamide => Nicotinate. Nicotinamide + H2O <=> Nicotinate + Ammonia (R01268, EC 3.5.1.19). Catalysed by nicotinamidase/pyrazinamidase: O3I_006445.
- Nicotinate => Nicotinate D-ribonucleotide. Nicotinate D-ribonucleotide + Diphosphate + ADP + Orthophosphate <=> Nicotinate + 5-Phospho-alpha-D-ribose 1-diphosphate + ATP + H2O + H+ (R01724, EC 6.3.4.21). Catalysed by nicotinate phosphoribosyltransferase: O3I_006450.
- Cob(I)alamin => Cobamide coenzyme. ATP + Cob(I)alamin <=> Triphosphate + Cobamide coenzyme (R01492, EC 2.5.1.17). Catalysed by cob(I)alamin adenosyltransferase: O3I_006285; cob(I)alamin adenosyltransferase: O3I_030685.
- 3-(4-Hydroxyphenyl)pyruvate => Homogentisate. 3-(4-Hydroxyphenyl)pyruvate + Oxygen <=> Homogentisate + CO2 (R02521, EC 1.13.11.27). Catalysed by 4-hydroxyphenylpyruvate dioxygenase: O3I_038240.
- L-Cysteine => [Enzyme]-S-sulfanylcysteine. [Enzyme]-cysteine + L-Cysteine <=> [Enzyme]-S-sulfanylcysteine + L-Alanine (R07460, EC 2.8.1.7). Catalysed by cysteine desulfurase: O3I_003950, O3I_032300.
- Reduced FMN => Dimethylbenzimidazole. Reduced FMN + Oxygen <=> Dimethylbenzimidazole + D-Erythrose 4-phosphate + H2O (R09083, EC 1.13.11.79). Catalysed by 5,6-dimethylbenzimidazole synthase: O3I_035045.
- 7,8-Dihydrobiopterin => Tetrahydrobiopterin. Tetrahydrobiopterin + NADP+ <=> 7,8-Dihydrobiopterin + NADPH + H+ (R11765, EC 1.5.1.3). Catalysed by dihydrofolate reductase: O3I_037805.
- THF-polyglutamate <=> THF-polyglutamate. ATP + THF-polyglutamate(n) + L-Glutamate <=> ADP + Orthophosphate + THF-polyglutamate(n+1) (R04241, EC 6.3.2.17). Catalysed by dihydrofolate synthase / folylpolyglutamate synthase: O3I_009015.

Modules complete in this genome
- Tetrahydrofolate biosynthesis, GTP => THF (M00126)
- Adenine ribonucleotide biosynthesis, IMP => ADP,ATP (M00049)
- Pyrimidine ribonucleotide biosynthesis, UMP => UDP/UTP,CDP/CTP (M00052)
- NAD biosynthesis, aspartate => quinolinate => NAD (M00115)
- Pantothenate biosynthesis, valine/L-aspartate => pantothenate (M00119)
- Coenzyme A biosynthesis, pantothenate => CoA (M00120)
- Cobalamin biosynthesis, cobyrinate a,c-diamide => cobalamin (M00122)
- Biotin biosynthesis, pimeloyl-ACP/CoA => biotin (M00123)
- Siroheme biosynthesis, glutamyl-tRNA => siroheme (M00846)
- Lipoic acid biosynthesis, plants and bacteria, octanoyl-ACP => dihydrolipoyl-E2/H (M00881)
- Heme biosynthesis, bacteria, glutamyl-tRNA => coproporphyrin III => heme (M00926)
- Pyridoxal phosphate biosynthesis, R5P + glyceraldehyde-3P + glutamine => pyridoxal-P (M00916)
